Cardiolipin Biosynthesis CL(12:0/18:0/18:0/i-22:0) (SMP0191102, PW192794)

Organism: Homo sapiens
Category: Metabolite Pathway / Metabolic

Reactions among these elements:
1. Dihydroxyacetone phosphate + NADH => Glycerol 3-phosphate + NAD; catalysed by Glycerol-3-phosphate dehydrogenase [NAD(+)], cytoplasmic (GPD1)
2. Lauroyl-CoA + Glycerol 3-phosphate => Coenzyme A + LysoPA(12:0/0:0); catalysed by Glycerol-3-phosphate acyltransferase (GPAM), glycerol-3-phosphate acyltransferase

Proteins:
Glycerol-3-phosphate dehydrogenase [NAD(+)], cytoplasmic (GPD1, P21695); 1-Acyl-sn-glycerol-3-phosphate acyltransferase epsilon (AGPAT5, Q9NUQ2); Phosphatidate cytidylyltransferase 2 (CDS2, O95674); CDP-diacylglycerol--glycerol-3-phosphate 3-phosphatidyltransferase, mitochondrial (PGS1, Q32NB8); Phosphatidylglycerophosphatase and protein-tyrosine phosphatase 1 (PTPMT1, Q8WUK0); Glycerol-3-phosphate acyltransferase

Genes in the diagram:
GPAM

Metabolites:
CDP-DG(12:0/18:0); Coenzyme A; Cytidine monophosphate; Cytidine triphosphate; Dihydroxyacetone phosphate; Glycerol 3-phosphate; Hydrogen Ion; Lauroyl-CoA; LysoPA(12:0/0:0); NAD; NADH; PA(12:0/18:0); PG(16:0/16:0); PGP(12:0/18:0); Phosphate; Pyrophosphate; Stearoyl-CoA; Water

Description:
Cardiolipin (CL) is an important component of the inner mitochondrial membrane where it constitutes about 20% of the total lipid composition. It is essential for the optimal function of numerous enzymes that are involved in mitochondrial energy metabolism (Wikipedia). Cardiolipin biosynthesis occurs mainly in the mitochondria, but there also exists an alternative synthesis route for CDP-diacylglycerol that takes place in the endoplasmic reticulum. This second route may supplement this pathway. All membrane-localized enzymes are coloured dark green in the image. First, dihydroxyacetone phosphate (or glycerone phosphate) from glycolysis is used by the cytosolic enzyme glycerol-3-phosphate dehydrogenase [NAD(+)] to synthesize sn-glycerol 3-phosphate. Second, the mitochondrial outer membrane enzyme glycerol-3-phosphate acyltransferase esterifies an acyl-group to the sn-1 position of sn-glycerol 3-phosphate to form 1-acyl-sn-glycerol 3-phosphate (lysophosphatidic acid or LPA). Third, the enzyme 1-acyl-sn-glycerol-3-phosphate acyltransferase converts LPA into phosphatidic acid (PA or 1,2-diacyl-sn-glycerol 3-phosphate) by esterifying an acyl-group to the sn-2 position of the glycerol backbone. PA is then transferred to the inner mitochondrial membrane to continue cardiolipin synthesis. Fourth, magnesium-dependent phosphatidate cytidylyltransferase catalyzes the conversion of PA into CDP-diacylglycerol. Fifth, CDP-diacylglycerol--glycerol-3-phosphate 3-phosphatidyltransferase synthesizes phosphatidylglycerophosphate (PGP). Sixth, phosphatidylglycerophosphatase and protein-tyrosine phosphatase dephosphorylates PGP to form phosphatidylglycerol (PG). Last, cardiolipin synthase catalyzes the synthesis of cardiolipin by transferring a phosphatidyl group from a second CDP-diacylglycerol to PG. It requires a divalent metal cation cofactor.

References:
PMID 16678169, PMID 21173190, PMID 22409430, PMID 18238778, PMID 24549054, PMID 7772607, PMID 14702039, PMID 17974005